Path2Models BMID000000142803: Peptidoglycan biosynthesis
Organism: Candidatus Kinetoplastibacterium desouzaii TCC079E
11 reactions and 8 genes.
The model assigns no subsystems; reactions are grouped by the KEGG pathway of their KEGG reaction, so a group may be only a fragment of its pathway. Arrows are two-way because the pipeline did not curate directions.

reaction | equation | compartment | EC | gene rule | PMID
UDP-N-acetylmuramoyl-L-alanine:D-glutamate ligase(ADP-forming) | H(+) + ADP + phosphate + UDP-N-acetylmuramoyl-L-alanyl-D-glutamate(4-) ⇌ UDP-N-acetylmuramoyl-L-alaninate(3-) + ATP + D-glutamate | intracellular | 6.3.2.9 | CDSE_0878 | -
UDP-N-acetylmuramate:L-alanine ligase (ADP-forming) | H(+) + UDP-N-acetylmuramoyl-L-alaninate(3-) + ADP + phosphate ⇌ ATP + L-alanine zwitterion + UDP-N-acetyl-alpha-D-muramate | intracellular | 6.3.2.8 | CDSE_0876 | -
UDP-N-acetylmuramate:NADP+ oxidoreductase | H(+) + NADH(2-) + UDP-N-acetyl-3-O-(1-carboxylatovinyl)-alpha-D-glucosamine ⇌ UDP-N-acetyl-alpha-D-muramate + NAD(+) | intracellular | 1.1.1.158 | CDSE_0830 | -
UDP-N-acetylmuramate:NADP+ oxidoreductase | H(+) + UDP-N-acetyl-3-O-(1-carboxylatovinyl)-alpha-D-glucosamine + NADPH ⇌ NADP(+) + UDP-N-acetyl-alpha-D-muramate | intracellular | 1.1.1.158 | CDSE_0830 | -
undecaprenyl-diphosphate phosphohydrolase | H2O + Undecaprenyl diphosphate ⇌ H(+) + ditrans,octacis-undecaprenyl phosphate + phosphate | intracellular | 3.6.1.27 | CDSE_0389 | -
UDPMurAc(oyl-L-Ala-D-gamma-Glu-L-Lys-D-Ala-D-Ala):undecaprenyl-phosphate phospho-N-acetylmuramoyl-pentapeptide-transferase | undecaprenyldiphosphonato-N-acetylmuramoyl-L-alanyl-D-gamma-glutamyl-L-lysyl-D-alanyl-D-alanine + UMP(2-) ⇌ UDP-N-acetyl-alpha-D-muramoyl-L-alanyl-gamma-D-glutamyl-L-lysyl-D-alanyl-D-alanine + ditrans,octacis-undecaprenyl phosphate | intracellular | 2.7.8.13 | CDSE_0879 | -
UDP-N-acetylmuramoyl-L-alanyl-gamma-D-glutamyl-meso-2,6-diaminopimeloyl-D-alanyl-D-alanine:undecaprenyl-phosphate phospho-N-acetylmuramoyl-pentapeptide-transferase | UDP-N-acetylmuramoyl-L-alanyl-D-glutamyl-6-carboxy-L-lysyl-D-alanyl-D-alanine + ditrans,octacis-undecaprenyl phosphate ⇌ N-acetylmuramoyl-L-alanyl-D-glutamyl-meso-2,6-diaminopimelyl-D-alanyl-D-alanine-diphosphoundecaprenol + UMP(2-) | intracellular | 2.7.8.13 | CDSE_0879 | -
UDP-N-acetyl-D-glucosamine:undecaprenyl-diphospho-N-acetylmuramoyl-L-alanyl-gamma-D-glutamyl-meso-2,6-diaminopimeloyl-D-alanyl-D-alanine 4-beta-N-acetylglucosaminlytransferase | H(+) + N-acetylmuramoyl-L-alanyl-D-glutamyl-meso-2,6-diaminopimelyl-D-alanyl-D-alanine-diphosphoundecaprenyl-N-acetylglucosamine + UDP ⇌ N-acetylmuramoyl-L-alanyl-D-glutamyl-meso-2,6-diaminopimelyl-D-alanyl-D-alanine-diphosphoundecaprenol + UDP-N-acetyl-alpha-D-glucosamine(2-) | intracellular | 2.4.1.227 | CDSE_0877 | -
Phosphoenolpyruvate:UDP-N-acetyl-D-glucosamine 1-carboxyvinyl-transferase | UDP-N-acetyl-alpha-D-glucosamine(2-) + phosphoenolpyruvate ⇌ UDP-N-acetyl-3-O-(1-carboxylatovinyl)-alpha-D-glucosamine + phosphate | intracellular | 2.5.1.7 | CDSE_0232 | -
UDP-N-acetyl-D-glucosamine:N-acetyl-alpha-D-muramyl(oyl-L-Ala-gamma-D-Glu-L-Lys-D-Ala-D-Ala)-diphosphoundecaprenol 4-beta-N-acetylglucosaminlytransferase | H(+) + undecaprenyldiphosphonato-N-acetyl-(N-acetylglucosaminyl)muramoyl-L-alanyl-gamma-D-glutamyl-L-lysyl-D-alanyl-D-alanine + UDP ⇌ undecaprenyldiphosphonato-N-acetylmuramoyl-L-alanyl-D-gamma-glutamyl-L-lysyl-D-alanyl-D-alanine + UDP-N-acetyl-alpha-D-glucosamine(2-) | intracellular | 2.4.1.227 | CDSE_0877 | -
D-alanine:D-alanine ligase (ADP-forming) | H(+) + D-alanyl-D-alanine + ADP + phosphate ⇌ 2 D-alanine zwitterion + ATP | intracellular | 6.3.2.4 | CDSE_0875 | -